RBA model of The Consensus Genome-Scale Metabolic Model of Yeast (SchubertP/DeleteriousGenes): Reactions with no subsystem (part 52 of 84)
Organism: Saccharomyces cerevisiae S288C
5178 reactions and 1384 genes.

reaction | equation | compartment | EC | gene rule | PMID
PROD_YLR088W: production reaction for YLR088W (µmol) | 0.041 Ala-tRNA(Ala) [cytoplasm] + 1.228 GTP [cytoplasm] + 1.842 H2O [cytoplasm] + 0.006 Cys-tRNA(Cys) [cytoplasm] + 0.019 Asp-tRNA(Asp) [cytoplasm] + 0.036 Glu-tRNA(Glu) [cytoplasm] + 0.04 Phe-tRNA(Phe) [cytoplasm] + 0.031 Gly-tRNA(Gly) [cytoplasm] + 0.013 His-tRNA(His) [cytoplasm] + 0.048 Ile-tRNA(Ile) [cytoplasm] + 0.023 Lys-tRNA(Lys) [cytoplasm] + 0.078 Leu-tRNA(Leu) [cytoplasm] + 0.019 Met-tRNA(Met) [cytoplasm] + 0.032 Asn-tRNA(Asn) [cytoplasm] + 0.024 Pro-tRNA(Pro) [cytoplasm] + 0.016 Gln-tRNA(Gln) [cytoplasm] + 0.023 Arg-tRNA(Arg) [cytoplasm] + 0.066 Ser-tRNA(Ser) [cytoplasm] + 0.027 Thr-tRNA(Thr) [cytoplasm] + 0.039 Val-tRNA(Val) [cytoplasm] + 0.015 Trp-tRNA(Trp) [cytoplasm] + 0.018 Tyr-tRNA(Tyr) [cytoplasm] + 0.614 ATP [cytoplasm] → 0.041 tRNA(Ala) [cytoplasm] + 1.228 GDP [cytoplasm] + 1.842 phosphate [cytoplasm] + 2.456 H+ [cytoplasm] + 0.006 tRNA(Cys) [cytoplasm] + 0.019 tRNA(Asp) [cytoplasm] + 0.036 tRNA(Glu) [cytoplasm] + 0.04 tRNA(Phe) [cytoplasm] + 0.031 tRNA(Gly) [cytoplasm] + 0.013 tRNA(His) [cytoplasm] + 0.048 tRNA(Ile) [cytoplasm] + 0.023 tRNA(Lys) [cytoplasm] + 0.078 tRNA(Leu) [cytoplasm] + 0.019 tRNA(Met) [cytoplasm] + 0.032 tRNA(Asn) [cytoplasm] + 0.024 tRNA(Pro) [cytoplasm] + 0.016 tRNA(Gln) [cytoplasm] + 0.023 tRNA(Arg) [cytoplasm] + 0.066 tRNA(Ser) [cytoplasm] + 0.027 tRNA(Thr) [cytoplasm] + 0.039 tRNA(Val) [cytoplasm] + 0.015 tRNA(Trp) [cytoplasm] + 0.018 tRNA(Tyr) [cytoplasm] + 0.614 capacity pm_translation [cytoplasm] + 0.614 ADP [cytoplasm] + 0.0307 capacity pm_folding [cytoplasm] + macromolecule YLR088W (P39012) [endoplasmic reticulum] | several | - | - | -
PROD_YLR089C: production reaction for YLR089C (µmol) | 0.038 Ala-tRNA(Ala) [cytoplasm] + 1.184 GTP [cytoplasm] + 2.368 H2O [cytoplasm] + 0.006 Cys-tRNA(Cys) [cytoplasm] + 0.018 Asp-tRNA(Asp) [cytoplasm] + 0.048 Glu-tRNA(Glu) [cytoplasm] + 0.025 Phe-tRNA(Phe) [cytoplasm] + 0.034 Gly-tRNA(Gly) [cytoplasm] + 0.018 His-tRNA(His) [cytoplasm] + 0.035 Ile-tRNA(Ile) [cytoplasm] + 0.036 Lys-tRNA(Lys) [cytoplasm] + 0.06 Leu-tRNA(Leu) [cytoplasm] + 0.01 Met-tRNA(Met) [cytoplasm] + 0.026 Asn-tRNA(Asn) [cytoplasm] + 0.034 Pro-tRNA(Pro) [cytoplasm] + 0.032 Gln-tRNA(Gln) [cytoplasm] + 0.026 Arg-tRNA(Arg) [cytoplasm] + 0.051 Ser-tRNA(Ser) [cytoplasm] + 0.035 Thr-tRNA(Thr) [cytoplasm] + 0.035 Val-tRNA(Val) [cytoplasm] + 0.004 Trp-tRNA(Trp) [cytoplasm] + 0.021 Tyr-tRNA(Tyr) [cytoplasm] + 0.001 pyridoxal 5'-phosphate [cytoplasm] + 1.184 ATP [cytoplasm] + 0.592 ATP [mitochondrion] + 0.592 H2O [mitochondrion] → 0.038 tRNA(Ala) [cytoplasm] + 1.184 GDP [cytoplasm] + 2.368 phosphate [cytoplasm] + 2.96 H+ [cytoplasm] + 0.006 tRNA(Cys) [cytoplasm] + 0.018 tRNA(Asp) [cytoplasm] + 0.048 tRNA(Glu) [cytoplasm] + 0.025 tRNA(Phe) [cytoplasm] + 0.034 tRNA(Gly) [cytoplasm] + 0.018 tRNA(His) [cytoplasm] + 0.035 tRNA(Ile) [cytoplasm] + 0.036 tRNA(Lys) [cytoplasm] + 0.06 tRNA(Leu) [cytoplasm] + 0.01 tRNA(Met) [cytoplasm] + 0.026 tRNA(Asn) [cytoplasm] + 0.034 tRNA(Pro) [cytoplasm] + 0.032 tRNA(Gln) [cytoplasm] + 0.026 tRNA(Arg) [cytoplasm] + 0.051 tRNA(Ser) [cytoplasm] + 0.035 tRNA(Thr) [cytoplasm] + 0.035 tRNA(Val) [cytoplasm] + 0.004 tRNA(Trp) [cytoplasm] + 0.021 tRNA(Tyr) [cytoplasm] + 0.592 capacity pm_translation [cytoplasm] + 1.184 ADP [cytoplasm] + 0.0296 capacity pm_folding [cytoplasm] + 0.0296 capacity pm_tom_translocation [cytoplasm] + 0.592 ADP [mitochondrion] + 0.592 phosphate [mitochondrion] + 0.592 H+ [mitochondrion] + 0.0296 capacity pm_tim23_translocation [cytoplasm] + macromolecule YLR089C (P52893) [mitochondrion] | several | - | - | -
V_EC_ALATA_Lm: ALATA_Lm_enzyme concentration (µmol) | macromolecule YLR089C (P52893) [mitochondrion] + 1.84449 fwd efficiency ALATA_Lm_enzyme [cytoplasm] + 1.66004 rev efficiency ALATA_Lm_enzyme [cytoplasm] → 0.592 compartment density for m [mitochondrion] + 0.592 compartment density for cell [cell] | several | - | ALT1 | -
PROD_YLR092W: production reaction for YLR092W (µmol) | 0.061 Ala-tRNA(Ala) [cytoplasm] + 1.786 GTP [cytoplasm] + 6.251 H2O [cytoplasm] + 0.014 Cys-tRNA(Cys) [cytoplasm] + 0.049 Asp-tRNA(Asp) [cytoplasm] + 0.042 Glu-tRNA(Glu) [cytoplasm] + 0.045 Phe-tRNA(Phe) [cytoplasm] + 0.053 Gly-tRNA(Gly) [cytoplasm] + 0.017 His-tRNA(His) [cytoplasm] + 0.063 Ile-tRNA(Ile) [cytoplasm] + 0.052 Lys-tRNA(Lys) [cytoplasm] + 0.079 Leu-tRNA(Leu) [cytoplasm] + 0.01 Met-tRNA(Met) [cytoplasm] + 0.046 Asn-tRNA(Asn) [cytoplasm] + 0.048 Pro-tRNA(Pro) [cytoplasm] + 0.021 Gln-tRNA(Gln) [cytoplasm] + 0.032 Arg-tRNA(Arg) [cytoplasm] + 0.081 Ser-tRNA(Ser) [cytoplasm] + 0.051 Thr-tRNA(Thr) [cytoplasm] + 0.07 Val-tRNA(Val) [cytoplasm] + 0.017 Trp-tRNA(Trp) [cytoplasm] + 0.042 Tyr-tRNA(Tyr) [cytoplasm] + 4.465 ATP [cytoplasm] + 0.001 GPI anchored protein (1 short and 1 long chain FAs) [endoplasmic reticulum] + 0.002 protein N-glycosylated [cell envelope] → 0.061 tRNA(Ala) [cytoplasm] + 1.786 GDP [cytoplasm] + 6.251 phosphate [cytoplasm] + 7.144 H+ [cytoplasm] + 0.014 tRNA(Cys) [cytoplasm] + 0.049 tRNA(Asp) [cytoplasm] + 0.042 tRNA(Glu) [cytoplasm] + 0.045 tRNA(Phe) [cytoplasm] + 0.053 tRNA(Gly) [cytoplasm] + 0.017 tRNA(His) [cytoplasm] + 0.063 tRNA(Ile) [cytoplasm] + 0.052 tRNA(Lys) [cytoplasm] + 0.079 tRNA(Leu) [cytoplasm] + 0.01 tRNA(Met) [cytoplasm] + 0.046 tRNA(Asn) [cytoplasm] + 0.048 tRNA(Pro) [cytoplasm] + 0.021 tRNA(Gln) [cytoplasm] + 0.032 tRNA(Arg) [cytoplasm] + 0.081 tRNA(Ser) [cytoplasm] + 0.051 tRNA(Thr) [cytoplasm] + 0.07 tRNA(Val) [cytoplasm] + 0.017 tRNA(Trp) [cytoplasm] + 0.042 tRNA(Tyr) [cytoplasm] + 0.893 capacity pm_translation [cytoplasm] + 4.465 ADP [cytoplasm] + 0.04465 capacity pm_folding [cytoplasm] + 0.003 protein [endoplasmic reticulum] + 0.893 capacity pm_secretion [cytoplasm] + macromolecule YLR092W (Q12325) [cell envelope] | several | - | - | -
V_EC_SO4ti_iso2: SO4ti_iso2_enzyme concentration (µmol) | macromolecule YLR092W (Q12325) [cell envelope] + 915.23 fwd efficiency SO4ti_iso2_enzyme [cytoplasm] → 0.893 compartment density for ce [cell envelope] + 0.893 compartment density for cell [cell] | several | - | SUL2 | -
PROD_YLR100W: production reaction for YLR100W (µmol) | 0.018 Ala-tRNA(Ala) + 0.694 GTP + 1.041 H2O + 0.001 Cys-tRNA(Cys) + 0.022 Asp-tRNA(Asp) + 0.015 Glu-tRNA(Glu) + 0.018 Phe-tRNA(Phe) + 0.019 Gly-tRNA(Gly) + 0.003 His-tRNA(His) + 0.028 Ile-tRNA(Ile) + 0.026 Lys-tRNA(Lys) + 0.034 Leu-tRNA(Leu) + 0.007 Met-tRNA(Met) + 0.023 Asn-tRNA(Asn) + 0.013 Pro-tRNA(Pro) + 0.012 Gln-tRNA(Gln) + 0.013 Arg-tRNA(Arg) + 0.019 Ser-tRNA(Ser) + 0.022 Thr-tRNA(Thr) + 0.028 Val-tRNA(Val) + 0.004 Trp-tRNA(Trp) + 0.022 Tyr-tRNA(Tyr) + 0.347 ATP → 0.018 tRNA(Ala) + 0.694 GDP + 1.041 phosphate + 1.388 H+ + 0.001 tRNA(Cys) + 0.022 tRNA(Asp) + 0.015 tRNA(Glu) + 0.018 tRNA(Phe) + 0.019 tRNA(Gly) + 0.003 tRNA(His) + 0.028 tRNA(Ile) + 0.026 tRNA(Lys) + 0.034 tRNA(Leu) + 0.007 tRNA(Met) + 0.023 tRNA(Asn) + 0.013 tRNA(Pro) + 0.012 tRNA(Gln) + 0.013 tRNA(Arg) + 0.019 tRNA(Ser) + 0.022 tRNA(Thr) + 0.028 tRNA(Val) + 0.004 tRNA(Trp) + 0.022 tRNA(Tyr) + 0.347 capacity pm_translation + 0.347 ADP + 0.01735 capacity pm_folding + macromolecule YLR100W (Q12452) | cytoplasm | - | - | -
V_EC_r_0236: r_0236_enzyme concentration (µmol) | macromolecule YLR100W (Q12452) [cytoplasm] + 59.2545 fwd efficiency r_0236_enzyme [cytoplasm] → 0.347 compartment density for c [cytoplasm] + 0.347 compartment density for cell [cell] | several | - | ERG27 | -
V_EC_HMR_1509: HMR_1509_enzyme concentration (µmol) | macromolecule YLR100W (Q12452) [cytoplasm] + 59.2545 fwd efficiency HMR_1509_enzyme [cytoplasm] → 0.347 compartment density for c [cytoplasm] + 0.347 compartment density for cell [cell] | several | - | ERG27 | -
PROD_YLR109W: production reaction for YLR109W (µmol) | 0.016 Ala-tRNA(Ala) [cytoplasm] + 0.352 GTP [cytoplasm] + 0.528 H2O [cytoplasm] + 0.003 Cys-tRNA(Cys) [cytoplasm] + 0.011 Asp-tRNA(Asp) [cytoplasm] + 0.01 Glu-tRNA(Glu) [cytoplasm] + 0.007 Phe-tRNA(Phe) [cytoplasm] + 0.011 Gly-tRNA(Gly) [cytoplasm] + 0.003 His-tRNA(His) [cytoplasm] + 0.011 Ile-tRNA(Ile) [cytoplasm] + 0.014 Lys-tRNA(Lys) [cytoplasm] + 0.008 Leu-tRNA(Leu) [cytoplasm] + 0.003 Met-tRNA(Met) [cytoplasm] + 0.007 Asn-tRNA(Asn) [cytoplasm] + 0.008 Pro-tRNA(Pro) [cytoplasm] + 0.005 Gln-tRNA(Gln) [cytoplasm] + 0.001 Arg-tRNA(Arg) [cytoplasm] + 0.016 Ser-tRNA(Ser) [cytoplasm] + 0.012 Thr-tRNA(Thr) [cytoplasm] + 0.02 Val-tRNA(Val) [cytoplasm] + 0.004 Trp-tRNA(Trp) [cytoplasm] + 0.006 Tyr-tRNA(Tyr) [cytoplasm] + 0.176 ATP [cytoplasm] → 0.016 tRNA(Ala) [cytoplasm] + 0.352 GDP [cytoplasm] + 0.528 phosphate [cytoplasm] + 0.704 H+ [cytoplasm] + 0.003 tRNA(Cys) [cytoplasm] + 0.011 tRNA(Asp) [cytoplasm] + 0.01 tRNA(Glu) [cytoplasm] + 0.007 tRNA(Phe) [cytoplasm] + 0.011 tRNA(Gly) [cytoplasm] + 0.003 tRNA(His) [cytoplasm] + 0.011 tRNA(Ile) [cytoplasm] + 0.014 tRNA(Lys) [cytoplasm] + 0.008 tRNA(Leu) [cytoplasm] + 0.003 tRNA(Met) [cytoplasm] + 0.007 tRNA(Asn) [cytoplasm] + 0.008 tRNA(Pro) [cytoplasm] + 0.005 tRNA(Gln) [cytoplasm] + 0.001 tRNA(Arg) [cytoplasm] + 0.016 tRNA(Ser) [cytoplasm] + 0.012 tRNA(Thr) [cytoplasm] + 0.02 tRNA(Val) [cytoplasm] + 0.004 tRNA(Trp) [cytoplasm] + 0.006 tRNA(Tyr) [cytoplasm] + 0.176 capacity pm_translation [cytoplasm] + 0.176 ADP [cytoplasm] + 0.0088 capacity pm_folding [cytoplasm] + macromolecule YLR109W (P38013) [peroxisome] | several | - | - | -
V_EC_THIORDXp: THIORDXp_enzyme concentration (µmol) | macromolecule YLR109W (P38013) [peroxisome] + 28.026 fwd efficiency THIORDXp_enzyme [cytoplasm] → 0.176 compartment density for p [peroxisome] + 0.176 compartment density for cell [cell] | several | - | AHP1 | -
PROD_YLR130C: production reaction for YLR130C (µmol) | 0.035 Ala-tRNA(Ala) [cytoplasm] + 0.844 GTP [cytoplasm] + 2.954 H2O [cytoplasm] + 0.006 Cys-tRNA(Cys) [cytoplasm] + 0.019 Asp-tRNA(Asp) [cytoplasm] + 0.027 Glu-tRNA(Glu) [cytoplasm] + 0.028 Phe-tRNA(Phe) [cytoplasm] + 0.035 Gly-tRNA(Gly) [cytoplasm] + 0.015 His-tRNA(His) [cytoplasm] + 0.031 Ile-tRNA(Ile) [cytoplasm] + 0.014 Lys-tRNA(Lys) [cytoplasm] + 0.044 Leu-tRNA(Leu) [cytoplasm] + 0.01 Met-tRNA(Met) [cytoplasm] + 0.017 Asn-tRNA(Asn) [cytoplasm] + 0.017 Pro-tRNA(Pro) [cytoplasm] + 0.008 Gln-tRNA(Gln) [cytoplasm] + 0.011 Arg-tRNA(Arg) [cytoplasm] + 0.034 Ser-tRNA(Ser) [cytoplasm] + 0.023 Thr-tRNA(Thr) [cytoplasm] + 0.028 Val-tRNA(Val) [cytoplasm] + 0.006 Trp-tRNA(Trp) [cytoplasm] + 0.014 Tyr-tRNA(Tyr) [cytoplasm] + 2.11 ATP [cytoplasm] + 0.001 GPI anchored protein (1 short and 1 long chain FAs) [endoplasmic reticulum] + 0.002 protein N-glycosylated [cell envelope] → 0.035 tRNA(Ala) [cytoplasm] + 0.844 GDP [cytoplasm] + 2.954 phosphate [cytoplasm] + 3.376 H+ [cytoplasm] + 0.006 tRNA(Cys) [cytoplasm] + 0.019 tRNA(Asp) [cytoplasm] + 0.027 tRNA(Glu) [cytoplasm] + 0.028 tRNA(Phe) [cytoplasm] + 0.035 tRNA(Gly) [cytoplasm] + 0.015 tRNA(His) [cytoplasm] + 0.031 tRNA(Ile) [cytoplasm] + 0.014 tRNA(Lys) [cytoplasm] + 0.044 tRNA(Leu) [cytoplasm] + 0.01 tRNA(Met) [cytoplasm] + 0.017 tRNA(Asn) [cytoplasm] + 0.017 tRNA(Pro) [cytoplasm] + 0.008 tRNA(Gln) [cytoplasm] + 0.011 tRNA(Arg) [cytoplasm] + 0.034 tRNA(Ser) [cytoplasm] + 0.023 tRNA(Thr) [cytoplasm] + 0.028 tRNA(Val) [cytoplasm] + 0.006 tRNA(Trp) [cytoplasm] + 0.014 tRNA(Tyr) [cytoplasm] + 0.422 capacity pm_translation [cytoplasm] + 2.11 ADP [cytoplasm] + 0.0211 capacity pm_folding [cytoplasm] + 0.003 protein [endoplasmic reticulum] + 0.422 capacity pm_secretion [cytoplasm] + macromolecule YLR130C (Q12436) [cell envelope] | several | - | - | -
V_EC_ZN2t2_iso2: ZN2t2_iso2_enzyme concentration (µmol) | macromolecule YLR130C (Q12436) [cell envelope] + 0.112972 fwd efficiency ZN2t2_iso2_enzyme [cytoplasm] → 0.422 compartment density for ce [cell envelope] + 0.422 compartment density for cell [cell] | several | - | ZRT2 | -
PROD_YLR133W: production reaction for YLR133W (µmol) | 0.031 Ala-tRNA(Ala) + 1.164 GTP + 1.746 H2O + 0.006 Cys-tRNA(Cys) + 0.038 Asp-tRNA(Asp) + 0.04 Glu-tRNA(Glu) + 0.018 Phe-tRNA(Phe) + 0.027 Gly-tRNA(Gly) + 0.008 His-tRNA(His) + 0.044 Ile-tRNA(Ile) + 0.037 Lys-tRNA(Lys) + 0.051 Leu-tRNA(Leu) + 0.008 Met-tRNA(Met) + 0.035 Asn-tRNA(Asn) + 0.026 Pro-tRNA(Pro) + 0.03 Gln-tRNA(Gln) + 0.03 Arg-tRNA(Arg) + 0.061 Ser-tRNA(Ser) + 0.024 Thr-tRNA(Thr) + 0.032 Val-tRNA(Val) + 0.012 Trp-tRNA(Trp) + 0.024 Tyr-tRNA(Tyr) + 0.001 Mg(2+) + 0.582 ATP → 0.031 tRNA(Ala) + 1.164 GDP + 1.746 phosphate + 2.328 H+ + 0.006 tRNA(Cys) + 0.038 tRNA(Asp) + 0.04 tRNA(Glu) + 0.018 tRNA(Phe) + 0.027 tRNA(Gly) + 0.008 tRNA(His) + 0.044 tRNA(Ile) + 0.037 tRNA(Lys) + 0.051 tRNA(Leu) + 0.008 tRNA(Met) + 0.035 tRNA(Asn) + 0.026 tRNA(Pro) + 0.03 tRNA(Gln) + 0.03 tRNA(Arg) + 0.061 tRNA(Ser) + 0.024 tRNA(Thr) + 0.032 tRNA(Val) + 0.012 tRNA(Trp) + 0.024 tRNA(Tyr) + 0.582 capacity pm_translation + 0.582 ADP + 0.0291 capacity pm_folding + macromolecule YLR133W (P20485) | cytoplasm | - | - | -
V_EC_CHOLK: CHOLK_enzyme concentration (µmol) | macromolecule YLR133W (P20485) [cytoplasm] + 0.18522 fwd efficiency CHOLK_enzyme [cytoplasm] → 0.582 compartment density for c [cytoplasm] + 0.582 compartment density for cell [cell] | several | - | CKI1 | -
V_EC_ETHAK_iso2: ETHAK_iso2_enzyme concentration (µmol) | macromolecule YLR133W (P20485) [cytoplasm] + 15.984 fwd efficiency ETHAK_iso2_enzyme [cytoplasm] → 0.582 compartment density for c [cytoplasm] + 0.582 compartment density for cell [cell] | several | - | CKI1 | -
PROD_YLR134W: production reaction for YLR134W (µmol) | 0.052 Ala-tRNA(Ala) + 1.126 GTP + 1.689 H2O + 0.004 Cys-tRNA(Cys) + 0.028 Asp-tRNA(Asp) + 0.032 Glu-tRNA(Glu) + 0.021 Phe-tRNA(Phe) + 0.04 Gly-tRNA(Gly) + 0.014 His-tRNA(His) + 0.037 Ile-tRNA(Ile) + 0.033 Lys-tRNA(Lys) + 0.055 Leu-tRNA(Leu) + 0.014 Met-tRNA(Met) + 0.029 Asn-tRNA(Asn) + 0.027 Pro-tRNA(Pro) + 0.02 Gln-tRNA(Gln) + 0.019 Arg-tRNA(Arg) + 0.027 Ser-tRNA(Ser) + 0.042 Thr-tRNA(Thr) + 0.044 Val-tRNA(Val) + 0.007 Trp-tRNA(Trp) + 0.018 Tyr-tRNA(Tyr) + 0.001 Mg(2+) + 0.001 TDP + 0.563 ATP → 0.052 tRNA(Ala) + 1.126 GDP + 1.689 phosphate + 2.252 H+ + 0.004 tRNA(Cys) + 0.028 tRNA(Asp) + 0.032 tRNA(Glu) + 0.021 tRNA(Phe) + 0.04 tRNA(Gly) + 0.014 tRNA(His) + 0.037 tRNA(Ile) + 0.033 tRNA(Lys) + 0.055 tRNA(Leu) + 0.014 tRNA(Met) + 0.029 tRNA(Asn) + 0.027 tRNA(Pro) + 0.02 tRNA(Gln) + 0.019 tRNA(Arg) + 0.027 tRNA(Ser) + 0.042 tRNA(Thr) + 0.044 tRNA(Val) + 0.007 tRNA(Trp) + 0.018 tRNA(Tyr) + 0.563 capacity pm_translation + 0.563 ADP + 0.02815 capacity pm_folding + macromolecule YLR134W (P16467) | cytoplasm | - | - | -
V_EC_r_4651_iso3: r_4651_iso3_enzyme concentration (µmol) | 4 macromolecule YLR134W (P16467) [cytoplasm] + 274.68 fwd efficiency r_4651_iso3_enzyme [cytoplasm] → 2.252 compartment density for c [cytoplasm] + 2.252 compartment density for cell [cell] | several | - | PDC5 | -
V_EC_PYRDC_iso3: PYRDC_iso3_enzyme concentration (µmol) | 4 macromolecule YLR134W (P16467) [cytoplasm] + 2153.51 fwd efficiency PYRDC_iso3_enzyme [cytoplasm] → 2.252 compartment density for c [cytoplasm] + 2.252 compartment density for cell [cell] | several | - | PDC5 | -
V_EC_PYRDC2_iso3: PYRDC2_iso3_enzyme concentration (µmol) | 4 macromolecule YLR134W (P16467) [cytoplasm] + 213.84 fwd efficiency PYRDC2_iso3_enzyme [cytoplasm] → 2.252 compartment density for c [cytoplasm] + 2.252 compartment density for cell [cell] | several | - | PDC5 | -
V_EC_3MOBDC_iso3: 3MOBDC_iso3_enzyme concentration (µmol) | 4 macromolecule YLR134W (P16467) [cytoplasm] + 569.52 fwd efficiency 3MOBDC_iso3_enzyme [cytoplasm] → 2.252 compartment density for c [cytoplasm] + 2.252 compartment density for cell [cell] | several | - | PDC5 | -
V_EC_ACALDCD_iso3: ACALDCD_iso3_enzyme concentration (µmol) | 4 macromolecule YLR134W (P16467) [cytoplasm] + 229.752 fwd efficiency ACALDCD_iso3_enzyme [cytoplasm] → 2.252 compartment density for c [cytoplasm] + 2.252 compartment density for cell [cell] | several | - | PDC5 | -
V_EC_INDPYRD_iso3: INDPYRD_iso3_enzyme concentration (µmol) | 4 macromolecule YLR134W (P16467) [cytoplasm] + 226.296 fwd efficiency INDPYRD_iso3_enzyme [cytoplasm] → 2.252 compartment density for c [cytoplasm] + 2.252 compartment density for cell [cell] | several | - | PDC5 | -
V_EC_3MOPDC_iso4: 3MOPDC_iso4_enzyme concentration (µmol) | 4 macromolecule YLR134W (P16467) [cytoplasm] + 167.256 fwd efficiency 3MOPDC_iso4_enzyme [cytoplasm] → 2.252 compartment density for c [cytoplasm] + 2.252 compartment density for cell [cell] | several | - | PDC5 | -
V_EC_r_4669_iso3: r_4669_iso3_enzyme concentration (µmol) | 4 macromolecule YLR134W (P16467) [cytoplasm] + 569.52 fwd efficiency r_4669_iso3_enzyme [cytoplasm] → 2.252 compartment density for c [cytoplasm] + 2.252 compartment density for cell [cell] | several | - | PDC5 | -
PROD_YLR138W: production reaction for YLR138W (µmol) | 0.063 Ala-tRNA(Ala) [cytoplasm] + 1.97 GTP [cytoplasm] + 6.895 H2O [cytoplasm] + 0.012 Cys-tRNA(Cys) [cytoplasm] + 0.056 Asp-tRNA(Asp) [cytoplasm] + 0.082 Glu-tRNA(Glu) [cytoplasm] + 0.038 Phe-tRNA(Phe) [cytoplasm] + 0.078 Gly-tRNA(Gly) [cytoplasm] + 0.014 His-tRNA(His) [cytoplasm] + 0.069 Ile-tRNA(Ile) [cytoplasm] + 0.057 Lys-tRNA(Lys) [cytoplasm] + 0.092 Leu-tRNA(Leu) [cytoplasm] + 0.023 Met-tRNA(Met) [cytoplasm] + 0.049 Asn-tRNA(Asn) [cytoplasm] + 0.043 Pro-tRNA(Pro) [cytoplasm] + 0.021 Gln-tRNA(Gln) [cytoplasm] + 0.058 Arg-tRNA(Arg) [cytoplasm] + 0.086 Ser-tRNA(Ser) [cytoplasm] + 0.052 Thr-tRNA(Thr) [cytoplasm] + 0.055 Val-tRNA(Val) [cytoplasm] + 0.015 Trp-tRNA(Trp) [cytoplasm] + 0.022 Tyr-tRNA(Tyr) [cytoplasm] + 4.925 ATP [cytoplasm] + 0.001 GPI anchored protein (1 short and 1 long chain FAs) [endoplasmic reticulum] + 0.002 protein N-glycosylated [cell envelope] → 0.063 tRNA(Ala) [cytoplasm] + 1.97 GDP [cytoplasm] + 6.895 phosphate [cytoplasm] + 7.88 H+ [cytoplasm] + 0.012 tRNA(Cys) [cytoplasm] + 0.056 tRNA(Asp) [cytoplasm] + 0.082 tRNA(Glu) [cytoplasm] + 0.038 tRNA(Phe) [cytoplasm] + 0.078 tRNA(Gly) [cytoplasm] + 0.014 tRNA(His) [cytoplasm] + 0.069 tRNA(Ile) [cytoplasm] + 0.057 tRNA(Lys) [cytoplasm] + 0.092 tRNA(Leu) [cytoplasm] + 0.023 tRNA(Met) [cytoplasm] + 0.049 tRNA(Asn) [cytoplasm] + 0.043 tRNA(Pro) [cytoplasm] + 0.021 tRNA(Gln) [cytoplasm] + 0.058 tRNA(Arg) [cytoplasm] + 0.086 tRNA(Ser) [cytoplasm] + 0.052 tRNA(Thr) [cytoplasm] + 0.055 tRNA(Val) [cytoplasm] + 0.015 tRNA(Trp) [cytoplasm] + 0.022 tRNA(Tyr) [cytoplasm] + 0.985 capacity pm_translation [cytoplasm] + 4.925 ADP [cytoplasm] + 0.04925 capacity pm_folding [cytoplasm] + 0.003 protein [endoplasmic reticulum] + 0.985 capacity pm_secretion [cytoplasm] + macromolecule YLR138W (Q99271) [cell envelope] | several | - | - | -
V_EC_NAt3_1_iso2: NAt3_1_iso2_enzyme concentration (µmol) | macromolecule YLR138W (Q99271) [cell envelope] + 2544.44 fwd efficiency NAt3_1_iso2_enzyme [cytoplasm] + 41.6363 rev efficiency NAt3_1_iso2_enzyme [cytoplasm] → 0.985 compartment density for ce [cell envelope] + 0.985 compartment density for cell [cell] | several | - | NHA1 | -
PROD_YLR142W: production reaction for YLR142W (µmol) | 0.024 Ala-tRNA(Ala) [cytoplasm] + 0.952 GTP [cytoplasm] + 1.904 H2O [cytoplasm] + 0.005 Cys-tRNA(Cys) [cytoplasm] + 0.019 Asp-tRNA(Asp) [cytoplasm] + 0.024 Glu-tRNA(Glu) [cytoplasm] + 0.017 Phe-tRNA(Phe) [cytoplasm] + 0.027 Gly-tRNA(Gly) [cytoplasm] + 0.009 His-tRNA(His) [cytoplasm] + 0.043 Ile-tRNA(Ile) [cytoplasm] + 0.037 Lys-tRNA(Lys) [cytoplasm] + 0.054 Leu-tRNA(Leu) [cytoplasm] + 0.008 Met-tRNA(Met) [cytoplasm] + 0.037 Asn-tRNA(Asn) [cytoplasm] + 0.025 Pro-tRNA(Pro) [cytoplasm] + 0.02 Gln-tRNA(Gln) [cytoplasm] + 0.015 Arg-tRNA(Arg) [cytoplasm] + 0.04 Ser-tRNA(Ser) [cytoplasm] + 0.024 Thr-tRNA(Thr) [cytoplasm] + 0.026 Val-tRNA(Val) [cytoplasm] + 0.003 Trp-tRNA(Trp) [cytoplasm] + 0.019 Tyr-tRNA(Tyr) [cytoplasm] + 0.001 FAD [cytoplasm] + 0.952 ATP [cytoplasm] + 0.476 ATP [mitochondrion] + 0.476 H2O [mitochondrion] → 0.024 tRNA(Ala) [cytoplasm] + 0.952 GDP [cytoplasm] + 1.904 phosphate [cytoplasm] + 2.38 H+ [cytoplasm] + 0.005 tRNA(Cys) [cytoplasm] + 0.019 tRNA(Asp) [cytoplasm] + 0.024 tRNA(Glu) [cytoplasm] + 0.017 tRNA(Phe) [cytoplasm] + 0.027 tRNA(Gly) [cytoplasm] + 0.009 tRNA(His) [cytoplasm] + 0.043 tRNA(Ile) [cytoplasm] + 0.037 tRNA(Lys) [cytoplasm] + 0.054 tRNA(Leu) [cytoplasm] + 0.008 tRNA(Met) [cytoplasm] + 0.037 tRNA(Asn) [cytoplasm] + 0.025 tRNA(Pro) [cytoplasm] + 0.02 tRNA(Gln) [cytoplasm] + 0.015 tRNA(Arg) [cytoplasm] + 0.04 tRNA(Ser) [cytoplasm] + 0.024 tRNA(Thr) [cytoplasm] + 0.026 tRNA(Val) [cytoplasm] + 0.003 tRNA(Trp) [cytoplasm] + 0.019 tRNA(Tyr) [cytoplasm] + 0.476 capacity pm_translation [cytoplasm] + 0.952 ADP [cytoplasm] + 0.0238 capacity pm_folding [cytoplasm] + 0.0238 capacity pm_tom_translocation [cytoplasm] + 0.476 ADP [mitochondrion] + 0.476 phosphate [mitochondrion] + 0.476 H+ [mitochondrion] + 0.0238 capacity pm_tim23_translocation [cytoplasm] + macromolecule YLR142W (P09368) [mitochondrion] | several | - | - | -
V_EC_r_0940: r_0940_enzyme concentration (µmol) | macromolecule YLR142W (P09368) [mitochondrion] + 23.112 fwd efficiency r_0940_enzyme [cytoplasm] → 0.476 compartment density for m [mitochondrion] + 0.476 compartment density for cell [cell] | several | - | PUT1 | -
PROD_YLR146C: production reaction for YLR146C (µmol) | 0.015 Ala-tRNA(Ala) + 0.6 GTP + 0.9 H2O + 0.005 Cys-tRNA(Cys) + 0.021 Asp-tRNA(Asp) + 0.02 Glu-tRNA(Glu) + 0.019 Phe-tRNA(Phe) + 0.017 Gly-tRNA(Gly) + 0.007 His-tRNA(His) + 0.023 Ile-tRNA(Ile) + 0.019 Lys-tRNA(Lys) + 0.025 Leu-tRNA(Leu) + 0.007 Met-tRNA(Met) + 0.018 Asn-tRNA(Asn) + 0.013 Pro-tRNA(Pro) + 0.013 Gln-tRNA(Gln) + 0.009 Arg-tRNA(Arg) + 0.02 Ser-tRNA(Ser) + 0.014 Thr-tRNA(Thr) + 0.021 Val-tRNA(Val) + 0.003 Trp-tRNA(Trp) + 0.011 Tyr-tRNA(Tyr) + 0.3 ATP → 0.015 tRNA(Ala) + 0.6 GDP + 0.9 phosphate + 1.2 H+ + 0.005 tRNA(Cys) + 0.021 tRNA(Asp) + 0.02 tRNA(Glu) + 0.019 tRNA(Phe) + 0.017 tRNA(Gly) + 0.007 tRNA(His) + 0.023 tRNA(Ile) + 0.019 tRNA(Lys) + 0.025 tRNA(Leu) + 0.007 tRNA(Met) + 0.018 tRNA(Asn) + 0.013 tRNA(Pro) + 0.013 tRNA(Gln) + 0.009 tRNA(Arg) + 0.02 tRNA(Ser) + 0.014 tRNA(Thr) + 0.021 tRNA(Val) + 0.003 tRNA(Trp) + 0.011 tRNA(Tyr) + 0.3 capacity pm_translation + 0.3 ADP + 0.015 capacity pm_folding + macromolecule YLR146C (Q12455) | cytoplasm | - | - | -
V_EC_SPRMS: SPRMS_enzyme concentration (µmol) | macromolecule YLR146C (Q12455) [cytoplasm] + 3.474 fwd efficiency SPRMS_enzyme [cytoplasm] → 0.3 compartment density for c [cytoplasm] + 0.3 compartment density for cell [cell] | several | - | SPE4 | -
V_EC_r_4752_iso1: r_4752_iso1_enzyme concentration (µmol) | macromolecule YLR146C (Q12455) [cytoplasm] + 3.24 fwd efficiency r_4752_iso1_enzyme [cytoplasm] → 0.3 compartment density for c [cytoplasm] + 0.3 compartment density for cell [cell] | several | - | SPE4 | -
PROD_YLR151C: production reaction for YLR151C (µmol) | 0.008 Ala-tRNA(Ala) [cytoplasm] + 0.68 GTP [cytoplasm] + 1.02 H2O [cytoplasm] + 0.005 Cys-tRNA(Cys) [cytoplasm] + 0.022 Asp-tRNA(Asp) [cytoplasm] + 0.028 Glu-tRNA(Glu) [cytoplasm] + 0.018 Phe-tRNA(Phe) [cytoplasm] + 0.023 Gly-tRNA(Gly) [cytoplasm] + 0.011 His-tRNA(His) [cytoplasm] + 0.02 Ile-tRNA(Ile) [cytoplasm] + 0.026 Lys-tRNA(Lys) [cytoplasm] + 0.041 Leu-tRNA(Leu) [cytoplasm] + 0.013 Met-tRNA(Met) [cytoplasm] + 0.014 Asn-tRNA(Asn) [cytoplasm] + 0.014 Pro-tRNA(Pro) [cytoplasm] + 0.007 Gln-tRNA(Gln) [cytoplasm] + 0.019 Arg-tRNA(Arg) [cytoplasm] + 0.024 Ser-tRNA(Ser) [cytoplasm] + 0.009 Thr-tRNA(Thr) [cytoplasm] + 0.017 Val-tRNA(Val) [cytoplasm] + 0.007 Trp-tRNA(Trp) [cytoplasm] + 0.014 Tyr-tRNA(Tyr) [cytoplasm] + 0.001 Mn(2+) [cytoplasm] + 0.34 ATP [cytoplasm] → 0.008 tRNA(Ala) [cytoplasm] + 0.68 GDP [cytoplasm] + 1.02 phosphate [cytoplasm] + 1.36 H+ [cytoplasm] + 0.005 tRNA(Cys) [cytoplasm] + 0.022 tRNA(Asp) [cytoplasm] + 0.028 tRNA(Glu) [cytoplasm] + 0.018 tRNA(Phe) [cytoplasm] + 0.023 tRNA(Gly) [cytoplasm] + 0.011 tRNA(His) [cytoplasm] + 0.02 tRNA(Ile) [cytoplasm] + 0.026 tRNA(Lys) [cytoplasm] + 0.041 tRNA(Leu) [cytoplasm] + 0.013 tRNA(Met) [cytoplasm] + 0.014 tRNA(Asn) [cytoplasm] + 0.014 tRNA(Pro) [cytoplasm] + 0.007 tRNA(Gln) [cytoplasm] + 0.019 tRNA(Arg) [cytoplasm] + 0.024 tRNA(Ser) [cytoplasm] + 0.009 tRNA(Thr) [cytoplasm] + 0.017 tRNA(Val) [cytoplasm] + 0.007 tRNA(Trp) [cytoplasm] + 0.014 tRNA(Tyr) [cytoplasm] + 0.34 capacity pm_translation [cytoplasm] + 0.34 ADP [cytoplasm] + 0.017 capacity pm_folding [cytoplasm] + macromolecule YLR151C (Q12524) [peroxisome] | several | - | - | -
V_EC_r_4279: r_4279_enzyme concentration (µmol) | macromolecule YLR151C (Q12524) [peroxisome] + 10.638 fwd efficiency r_4279_enzyme [cytoplasm] → 0.34 compartment density for p [peroxisome] + 0.34 compartment density for cell [cell] | several | - | PCD1 | -
PROD_YLR153C: production reaction for YLR153C (µmol) | 0.056 Ala-tRNA(Ala) + 1.366 GTP + 2.049 H2O + 0.006 Cys-tRNA(Cys) + 0.04 Asp-tRNA(Asp) + 0.04 Glu-tRNA(Glu) + 0.02 Phe-tRNA(Phe) + 0.058 Gly-tRNA(Gly) + 0.022 His-tRNA(His) + 0.042 Ile-tRNA(Ile) + 0.04 Lys-tRNA(Lys) + 0.049 Leu-tRNA(Leu) + 0.011 Met-tRNA(Met) + 0.027 Asn-tRNA(Asn) + 0.036 Pro-tRNA(Pro) + 0.018 Gln-tRNA(Gln) + 0.031 Arg-tRNA(Arg) + 0.041 Ser-tRNA(Ser) + 0.042 Thr-tRNA(Thr) + 0.06 Val-tRNA(Val) + 0.013 Trp-tRNA(Trp) + 0.031 Tyr-tRNA(Tyr) + 0.683 ATP → 0.056 tRNA(Ala) + 1.366 GDP + 2.049 phosphate + 2.732 H+ + 0.006 tRNA(Cys) + 0.04 tRNA(Asp) + 0.04 tRNA(Glu) + 0.02 tRNA(Phe) + 0.058 tRNA(Gly) + 0.022 tRNA(His) + 0.042 tRNA(Ile) + 0.04 tRNA(Lys) + 0.049 tRNA(Leu) + 0.011 tRNA(Met) + 0.027 tRNA(Asn) + 0.036 tRNA(Pro) + 0.018 tRNA(Gln) + 0.031 tRNA(Arg) + 0.041 tRNA(Ser) + 0.042 tRNA(Thr) + 0.06 tRNA(Val) + 0.013 tRNA(Trp) + 0.031 tRNA(Tyr) + 0.683 capacity pm_translation + 0.683 ADP + 0.03415 capacity pm_folding + macromolecule YLR153C (P52910) | cytoplasm | - | - | -
V_EC_ACS_iso2: ACS_iso2_enzyme concentration (µmol) | macromolecule YLR153C (P52910) [cytoplasm] + 36.6527 fwd efficiency ACS_iso2_enzyme [cytoplasm] → 0.683 compartment density for c [cytoplasm] + 0.683 compartment density for cell [cell] | several | - | ACS2 | -
V_EC_r_0114: r_0114_enzyme concentration (µmol) | macromolecule YLR153C (P52910) [cytoplasm] + 85.5 fwd efficiency r_0114_enzyme [cytoplasm] → 0.683 compartment density for c [cytoplasm] + 0.683 compartment density for cell [cell] | several | - | ACS2 | -
PROD_YLR155C: production reaction for YLR155C (µmol) | 0.032 Ala-tRNA(Ala) [cytoplasm] + 0.724 GTP [cytoplasm] + 1.086 H2O [cytoplasm] + 0.002 Cys-tRNA(Cys) [cytoplasm] + 0.019 Asp-tRNA(Asp) [cytoplasm] + 0.018 Glu-tRNA(Glu) [cytoplasm] + 0.011 Phe-tRNA(Phe) [cytoplasm] + 0.035 Gly-tRNA(Gly) [cytoplasm] + 0.004 His-tRNA(His) [cytoplasm] + 0.024 Ile-tRNA(Ile) [cytoplasm] + 0.013 Lys-tRNA(Lys) [cytoplasm] + 0.036 Leu-tRNA(Leu) [cytoplasm] + 0.008 Met-tRNA(Met) [cytoplasm] + 0.018 Asn-tRNA(Asn) [cytoplasm] + 0.018 Pro-tRNA(Pro) [cytoplasm] + 0.009 Gln-tRNA(Gln) [cytoplasm] + 0.01 Arg-tRNA(Arg) [cytoplasm] + 0.037 Ser-tRNA(Ser) [cytoplasm] + 0.025 Thr-tRNA(Thr) [cytoplasm] + 0.021 Val-tRNA(Val) [cytoplasm] + 0.003 Trp-tRNA(Trp) [cytoplasm] + 0.019 Tyr-tRNA(Tyr) [cytoplasm] + 0.362 ATP [cytoplasm] → 0.032 tRNA(Ala) [cytoplasm] + 0.724 GDP [cytoplasm] + 1.086 phosphate [cytoplasm] + 1.448 H+ [cytoplasm] + 0.002 tRNA(Cys) [cytoplasm] + 0.019 tRNA(Asp) [cytoplasm] + 0.018 tRNA(Glu) [cytoplasm] + 0.011 tRNA(Phe) [cytoplasm] + 0.035 tRNA(Gly) [cytoplasm] + 0.004 tRNA(His) [cytoplasm] + 0.024 tRNA(Ile) [cytoplasm] + 0.013 tRNA(Lys) [cytoplasm] + 0.036 tRNA(Leu) [cytoplasm] + 0.008 tRNA(Met) [cytoplasm] + 0.018 tRNA(Asn) [cytoplasm] + 0.018 tRNA(Pro) [cytoplasm] + 0.009 tRNA(Gln) [cytoplasm] + 0.01 tRNA(Arg) [cytoplasm] + 0.037 tRNA(Ser) [cytoplasm] + 0.025 tRNA(Thr) [cytoplasm] + 0.021 tRNA(Val) [cytoplasm] + 0.003 tRNA(Trp) [cytoplasm] + 0.019 tRNA(Tyr) [cytoplasm] + 0.362 capacity pm_translation [cytoplasm] + 0.362 ADP [cytoplasm] + 0.0181 capacity pm_folding [cytoplasm] + macromolecule YLR155C (P0CZ17) [extracellular] | several | - | - | -
V_EC_ASNNe_iso1: ASNNe_iso1_enzyme concentration (µmol) | macromolecule YLR155C (P0CZ17) [extracellular] + 88.488 fwd efficiency ASNNe_iso1_enzyme [cytoplasm] → 0.362 compartment density for cell [cell] | several | - | ASP3-1 | -
PROD_YLR157C: production reaction for YLR157C (µmol) | 0.032 Ala-tRNA(Ala) [cytoplasm] + 0.724 GTP [cytoplasm] + 1.086 H2O [cytoplasm] + 0.002 Cys-tRNA(Cys) [cytoplasm] + 0.019 Asp-tRNA(Asp) [cytoplasm] + 0.018 Glu-tRNA(Glu) [cytoplasm] + 0.011 Phe-tRNA(Phe) [cytoplasm] + 0.035 Gly-tRNA(Gly) [cytoplasm] + 0.004 His-tRNA(His) [cytoplasm] + 0.024 Ile-tRNA(Ile) [cytoplasm] + 0.013 Lys-tRNA(Lys) [cytoplasm] + 0.036 Leu-tRNA(Leu) [cytoplasm] + 0.008 Met-tRNA(Met) [cytoplasm] + 0.018 Asn-tRNA(Asn) [cytoplasm] + 0.018 Pro-tRNA(Pro) [cytoplasm] + 0.009 Gln-tRNA(Gln) [cytoplasm] + 0.01 Arg-tRNA(Arg) [cytoplasm] + 0.037 Ser-tRNA(Ser) [cytoplasm] + 0.025 Thr-tRNA(Thr) [cytoplasm] + 0.021 Val-tRNA(Val) [cytoplasm] + 0.003 Trp-tRNA(Trp) [cytoplasm] + 0.019 Tyr-tRNA(Tyr) [cytoplasm] + 0.362 ATP [cytoplasm] → 0.032 tRNA(Ala) [cytoplasm] + 0.724 GDP [cytoplasm] + 1.086 phosphate [cytoplasm] + 1.448 H+ [cytoplasm] + 0.002 tRNA(Cys) [cytoplasm] + 0.019 tRNA(Asp) [cytoplasm] + 0.018 tRNA(Glu) [cytoplasm] + 0.011 tRNA(Phe) [cytoplasm] + 0.035 tRNA(Gly) [cytoplasm] + 0.004 tRNA(His) [cytoplasm] + 0.024 tRNA(Ile) [cytoplasm] + 0.013 tRNA(Lys) [cytoplasm] + 0.036 tRNA(Leu) [cytoplasm] + 0.008 tRNA(Met) [cytoplasm] + 0.018 tRNA(Asn) [cytoplasm] + 0.018 tRNA(Pro) [cytoplasm] + 0.009 tRNA(Gln) [cytoplasm] + 0.01 tRNA(Arg) [cytoplasm] + 0.037 tRNA(Ser) [cytoplasm] + 0.025 tRNA(Thr) [cytoplasm] + 0.021 tRNA(Val) [cytoplasm] + 0.003 tRNA(Trp) [cytoplasm] + 0.019 tRNA(Tyr) [cytoplasm] + 0.362 capacity pm_translation [cytoplasm] + 0.362 ADP [cytoplasm] + 0.0181 capacity pm_folding [cytoplasm] + macromolecule YLR157C (P0CX77) [extracellular] | several | - | - | -
V_EC_ASNNe_iso2: ASNNe_iso2_enzyme concentration (µmol) | macromolecule YLR157C (P0CX77) [extracellular] + 88.488 fwd efficiency ASNNe_iso2_enzyme [cytoplasm] → 0.362 compartment density for cell [cell] | several | - | ASP3-2 | -
PROD_YLR158C: production reaction for YLR158C (µmol) | 0.032 Ala-tRNA(Ala) [cytoplasm] + 0.724 GTP [cytoplasm] + 1.086 H2O [cytoplasm] + 0.002 Cys-tRNA(Cys) [cytoplasm] + 0.019 Asp-tRNA(Asp) [cytoplasm] + 0.018 Glu-tRNA(Glu) [cytoplasm] + 0.011 Phe-tRNA(Phe) [cytoplasm] + 0.035 Gly-tRNA(Gly) [cytoplasm] + 0.004 His-tRNA(His) [cytoplasm] + 0.024 Ile-tRNA(Ile) [cytoplasm] + 0.013 Lys-tRNA(Lys) [cytoplasm] + 0.036 Leu-tRNA(Leu) [cytoplasm] + 0.008 Met-tRNA(Met) [cytoplasm] + 0.018 Asn-tRNA(Asn) [cytoplasm] + 0.018 Pro-tRNA(Pro) [cytoplasm] + 0.009 Gln-tRNA(Gln) [cytoplasm] + 0.01 Arg-tRNA(Arg) [cytoplasm] + 0.037 Ser-tRNA(Ser) [cytoplasm] + 0.025 Thr-tRNA(Thr) [cytoplasm] + 0.021 Val-tRNA(Val) [cytoplasm] + 0.003 Trp-tRNA(Trp) [cytoplasm] + 0.019 Tyr-tRNA(Tyr) [cytoplasm] + 0.362 ATP [cytoplasm] → 0.032 tRNA(Ala) [cytoplasm] + 0.724 GDP [cytoplasm] + 1.086 phosphate [cytoplasm] + 1.448 H+ [cytoplasm] + 0.002 tRNA(Cys) [cytoplasm] + 0.019 tRNA(Asp) [cytoplasm] + 0.018 tRNA(Glu) [cytoplasm] + 0.011 tRNA(Phe) [cytoplasm] + 0.035 tRNA(Gly) [cytoplasm] + 0.004 tRNA(His) [cytoplasm] + 0.024 tRNA(Ile) [cytoplasm] + 0.013 tRNA(Lys) [cytoplasm] + 0.036 tRNA(Leu) [cytoplasm] + 0.008 tRNA(Met) [cytoplasm] + 0.018 tRNA(Asn) [cytoplasm] + 0.018 tRNA(Pro) [cytoplasm] + 0.009 tRNA(Gln) [cytoplasm] + 0.01 tRNA(Arg) [cytoplasm] + 0.037 tRNA(Ser) [cytoplasm] + 0.025 tRNA(Thr) [cytoplasm] + 0.021 tRNA(Val) [cytoplasm] + 0.003 tRNA(Trp) [cytoplasm] + 0.019 tRNA(Tyr) [cytoplasm] + 0.362 capacity pm_translation [cytoplasm] + 0.362 ADP [cytoplasm] + 0.0181 capacity pm_folding [cytoplasm] + macromolecule YLR158C (P0CX78) [extracellular] | several | - | - | -
V_EC_ASNNe_iso3: ASNNe_iso3_enzyme concentration (µmol) | macromolecule YLR158C (P0CX78) [extracellular] + 88.488 fwd efficiency ASNNe_iso3_enzyme [cytoplasm] → 0.362 compartment density for cell [cell] | several | - | ASP3-3 | -
PROD_YLR160C: production reaction for YLR160C (µmol) | 0.032 Ala-tRNA(Ala) [cytoplasm] + 0.724 GTP [cytoplasm] + 1.086 H2O [cytoplasm] + 0.002 Cys-tRNA(Cys) [cytoplasm] + 0.019 Asp-tRNA(Asp) [cytoplasm] + 0.018 Glu-tRNA(Glu) [cytoplasm] + 0.011 Phe-tRNA(Phe) [cytoplasm] + 0.035 Gly-tRNA(Gly) [cytoplasm] + 0.004 His-tRNA(His) [cytoplasm] + 0.024 Ile-tRNA(Ile) [cytoplasm] + 0.013 Lys-tRNA(Lys) [cytoplasm] + 0.036 Leu-tRNA(Leu) [cytoplasm] + 0.008 Met-tRNA(Met) [cytoplasm] + 0.018 Asn-tRNA(Asn) [cytoplasm] + 0.018 Pro-tRNA(Pro) [cytoplasm] + 0.009 Gln-tRNA(Gln) [cytoplasm] + 0.01 Arg-tRNA(Arg) [cytoplasm] + 0.037 Ser-tRNA(Ser) [cytoplasm] + 0.025 Thr-tRNA(Thr) [cytoplasm] + 0.021 Val-tRNA(Val) [cytoplasm] + 0.003 Trp-tRNA(Trp) [cytoplasm] + 0.019 Tyr-tRNA(Tyr) [cytoplasm] + 0.362 ATP [cytoplasm] → 0.032 tRNA(Ala) [cytoplasm] + 0.724 GDP [cytoplasm] + 1.086 phosphate [cytoplasm] + 1.448 H+ [cytoplasm] + 0.002 tRNA(Cys) [cytoplasm] + 0.019 tRNA(Asp) [cytoplasm] + 0.018 tRNA(Glu) [cytoplasm] + 0.011 tRNA(Phe) [cytoplasm] + 0.035 tRNA(Gly) [cytoplasm] + 0.004 tRNA(His) [cytoplasm] + 0.024 tRNA(Ile) [cytoplasm] + 0.013 tRNA(Lys) [cytoplasm] + 0.036 tRNA(Leu) [cytoplasm] + 0.008 tRNA(Met) [cytoplasm] + 0.018 tRNA(Asn) [cytoplasm] + 0.018 tRNA(Pro) [cytoplasm] + 0.009 tRNA(Gln) [cytoplasm] + 0.01 tRNA(Arg) [cytoplasm] + 0.037 tRNA(Ser) [cytoplasm] + 0.025 tRNA(Thr) [cytoplasm] + 0.021 tRNA(Val) [cytoplasm] + 0.003 tRNA(Trp) [cytoplasm] + 0.019 tRNA(Tyr) [cytoplasm] + 0.362 capacity pm_translation [cytoplasm] + 0.362 ADP [cytoplasm] + 0.0181 capacity pm_folding [cytoplasm] + macromolecule YLR160C (P0CX79) [extracellular] | several | - | - | -
V_EC_ASNNe_iso4: ASNNe_iso4_enzyme concentration (µmol) | macromolecule YLR160C (P0CX79) [extracellular] + 88.488 fwd efficiency ASNNe_iso4_enzyme [cytoplasm] → 0.362 compartment density for cell [cell] | several | - | ASP3-4 | -
PROD_YLR164W: production reaction for YLR164W (µmol) | 0.009 Ala-tRNA(Ala) [cytoplasm] + 0.336 GTP [cytoplasm] + 0.672 H2O [cytoplasm] + 0.003 Cys-tRNA(Cys) [cytoplasm] + 0.004 Asp-tRNA(Asp) [cytoplasm] + 0.006 Glu-tRNA(Glu) [cytoplasm] + 0.009 Phe-tRNA(Phe) [cytoplasm] + 0.012 Gly-tRNA(Gly) [cytoplasm] + 0.006 His-tRNA(His) [cytoplasm] + 0.013 Ile-tRNA(Ile) [cytoplasm] + 0.01 Lys-tRNA(Lys) [cytoplasm] + 0.02 Leu-tRNA(Leu) [cytoplasm] + 0.003 Met-tRNA(Met) [cytoplasm] + 0.002 Asn-tRNA(Asn) [cytoplasm] + 0.011 Pro-tRNA(Pro) [cytoplasm] + 0.005 Gln-tRNA(Gln) [cytoplasm] + 0.007 Arg-tRNA(Arg) [cytoplasm] + 0.02 Ser-tRNA(Ser) [cytoplasm] + 0.009 Thr-tRNA(Thr) [cytoplasm] + 0.01 Val-tRNA(Val) [cytoplasm] + 0.002 Trp-tRNA(Trp) [cytoplasm] + 0.007 Tyr-tRNA(Tyr) [cytoplasm] + 0.336 ATP [cytoplasm] + 0.168 ATP [mitochondrion] + 0.168 H2O [mitochondrion] → 0.009 tRNA(Ala) [cytoplasm] + 0.336 GDP [cytoplasm] + 0.672 phosphate [cytoplasm] + 0.84 H+ [cytoplasm] + 0.003 tRNA(Cys) [cytoplasm] + 0.004 tRNA(Asp) [cytoplasm] + 0.006 tRNA(Glu) [cytoplasm] + 0.009 tRNA(Phe) [cytoplasm] + 0.012 tRNA(Gly) [cytoplasm] + 0.006 tRNA(His) [cytoplasm] + 0.013 tRNA(Ile) [cytoplasm] + 0.01 tRNA(Lys) [cytoplasm] + 0.02 tRNA(Leu) [cytoplasm] + 0.003 tRNA(Met) [cytoplasm] + 0.002 tRNA(Asn) [cytoplasm] + 0.011 tRNA(Pro) [cytoplasm] + 0.005 tRNA(Gln) [cytoplasm] + 0.007 tRNA(Arg) [cytoplasm] + 0.02 tRNA(Ser) [cytoplasm] + 0.009 tRNA(Thr) [cytoplasm] + 0.01 tRNA(Val) [cytoplasm] + 0.002 tRNA(Trp) [cytoplasm] + 0.007 tRNA(Tyr) [cytoplasm] + 0.168 capacity pm_translation [cytoplasm] + 0.336 ADP [cytoplasm] + 0.0084 capacity pm_folding [cytoplasm] + 0.0084 capacity pm_tom_translocation [cytoplasm] + 0.168 ADP [mitochondrion] + 0.168 phosphate [mitochondrion] + 0.168 H+ [mitochondrion] + 0.0084 capacity pm_tim23_translocation [cytoplasm] + macromolecule YLR164W (Q06236) [mitochondrion] | several | - | - | -
PROD_YLR167W: production reaction for YLR167W (µmol) | 0.006 Ala-tRNA(Ala) + 0.304 GTP + 0.456 H2O + 0.004 Cys-tRNA(Cys) + 0.008 Asp-tRNA(Asp) + 0.007 Glu-tRNA(Glu) + 0.003 Phe-tRNA(Phe) + 0.011 Gly-tRNA(Gly) + 0.005 His-tRNA(His) + 0.008 Ile-tRNA(Ile) + 0.025 Lys-tRNA(Lys) + 0.014 Leu-tRNA(Leu) + 0.001 Met-tRNA(Met) + 0.005 Asn-tRNA(Asn) + 0.004 Pro-tRNA(Pro) + 0.006 Gln-tRNA(Gln) + 0.008 Arg-tRNA(Arg) + 0.008 Ser-tRNA(Ser) + 0.011 Thr-tRNA(Thr) + 0.012 Val-tRNA(Val) + 0.006 Tyr-tRNA(Tyr) + 0.152 ATP → 0.006 tRNA(Ala) + 0.304 GDP + 0.456 phosphate + 0.608 H+ + 0.004 tRNA(Cys) + 0.008 tRNA(Asp) + 0.007 tRNA(Glu) + 0.003 tRNA(Phe) + 0.011 tRNA(Gly) + 0.005 tRNA(His) + 0.008 tRNA(Ile) + 0.025 tRNA(Lys) + 0.014 tRNA(Leu) + 0.001 tRNA(Met) + 0.005 tRNA(Asn) + 0.004 tRNA(Pro) + 0.006 tRNA(Gln) + 0.008 tRNA(Arg) + 0.008 tRNA(Ser) + 0.011 tRNA(Thr) + 0.012 tRNA(Val) + 0.006 tRNA(Tyr) + 0.152 capacity pm_translation + 0.152 ADP + 0.0076 capacity pm_folding + macromolecule YLR167W (P05759) | cytoplasm | - | - | -
PROD_YLR172C: production reaction for YLR172C (µmol) | 0.022 Ala-tRNA(Ala) + 0.6 GTP + 0.9 H2O + 0.005 Cys-tRNA(Cys) + 0.019 Asp-tRNA(Asp) + 0.029 Glu-tRNA(Glu) + 0.009 Phe-tRNA(Phe) + 0.018 Gly-tRNA(Gly) + 0.006 His-tRNA(His) + 0.02 Ile-tRNA(Ile) + 0.018 Lys-tRNA(Lys) + 0.032 Leu-tRNA(Leu) + 0.006 Met-tRNA(Met) + 0.01 Asn-tRNA(Asn) + 0.011 Pro-tRNA(Pro) + 0.01 Gln-tRNA(Gln) + 0.013 Arg-tRNA(Arg) + 0.022 Ser-tRNA(Ser) + 0.014 Thr-tRNA(Thr) + 0.018 Val-tRNA(Val) + 0.004 Trp-tRNA(Trp) + 0.014 Tyr-tRNA(Tyr) + 0.3 ATP → 0.022 tRNA(Ala) + 0.6 GDP + 0.9 phosphate + 1.2 H+ + 0.005 tRNA(Cys) + 0.019 tRNA(Asp) + 0.029 tRNA(Glu) + 0.009 tRNA(Phe) + 0.018 tRNA(Gly) + 0.006 tRNA(His) + 0.02 tRNA(Ile) + 0.018 tRNA(Lys) + 0.032 tRNA(Leu) + 0.006 tRNA(Met) + 0.01 tRNA(Asn) + 0.011 tRNA(Pro) + 0.01 tRNA(Gln) + 0.013 tRNA(Arg) + 0.022 tRNA(Ser) + 0.014 tRNA(Thr) + 0.018 tRNA(Val) + 0.004 tRNA(Trp) + 0.014 tRNA(Tyr) + 0.3 capacity pm_translation + 0.3 ADP + 0.015 capacity pm_folding + macromolecule YLR172C (P32469) | cytoplasm | - | - | -
V_EC_DIPS: DIPS_enzyme concentration (µmol) | macromolecule YLR172C (P32469) [cytoplasm] + 1.26 fwd efficiency DIPS_enzyme [cytoplasm] → 0.3 compartment density for c [cytoplasm] + 0.3 compartment density for cell [cell] | several | - | DPH5 | -